One subsystem of Streptomyces_coelicolor_A3(2)_SEED_model (yw595/SEED), a genome-scale metabolic model of Streptomyces coelicolor A3(2): 5 reactions and 7 genes.

1. D-Glyceraldehyde-3-phosphate:NAD+ oxidoreductase(phosphorylating), EC 1.2.1.13
   NAD + Phosphate + Glyceraldehyde3-phosphate ⇌ NADH + 1,3-Bisphospho-D-glycerate  (cytosol)
   Genes: peg.1914

2. ATP:3-phospho-D-glycerate 1-phosphotransferase, EC 2.7.2.3
   ATP + H+ + 3-Phosphoglycerate ⇌ ADP + 1,3-Bisphospho-D-glycerate  (cytosol)
   Genes: peg.1913

3. 2-Phospho-D-glycerate hydro-lyase, EC 4.2.1.11
   2-Phospho-D-glycerate ⇌ H2O + Phosphoenolpyruvate  (cytosol)
   Genes: (peg.3057) or (peg.7569)

4. D-Fructose-1,6-bisphosphate 1-phosphohydrolase, EC 3.1.3.11
   H2O + D-fructose-1,6-bisphosphate → Phosphate + H+ + D-fructose-6-phosphate  (cytosol)
   Genes: peg.5002

5. 2-Phospho-D-glycerate 2,3-phosphomutase, EC 5.4.2.4
   2-Phospho-D-glycerate ⇌ 3-Phosphoglycerate  (cytosol)
   Genes: (peg.4165) or (peg.6755)

Genes: peg.1914, peg.3057, peg.7569, peg.5002, peg.4165, peg.6755, peg.1913

Subsystem: Glycolysis and Gluconeogenesis